AGORA2 Staphylococcus aureus subsp aureus CIGC128: Squalene and cholesterol synthesis
Organism: Staphylococcus aureus subsp aureus CIGC128
5 reactions and 6 genes.

1. Hydroxymethylglutaryl CoA synthase (HMGCOAS), EC 2.3.3.10
   CoA + H+ + Hydroxymethylglutaryl-CoA <-> Acetoacetyl-CoA + Acetyl-CoA + H2O  (cytosol)
   Genes: DH56_RS18110 or DH56_RS06195
   MetaNetX MNXR100660

2. Mevalonate Kinase (ATP) Cytosol (MEVK1c)
   ATP + (R)-mevalonate -> (R)-5-phosphonatomevalonate(3-) + ADP + H+  (cytosol)
   Genes: DH56_RS09475
   MetaNetX MNXR3507

3. Phosphomevalonate Kinase, Cytosol (PMEVKc)
   (R)-5-phosphonatomevalonate(3-) + ATP -> (R)-5-Diphosphomevalonate + ADP  (cytosol)
   Genes: DH56_RS09485
   MetaNetX MNXR69766

4. Diphosphomevalonate Decarboxylase, Cytosol (DPMVDc)
   (R)-5-Diphosphomevalonate + ATP -> ADP + CO2 + Isopentenyl diphosphate + phosphate  (cytosol)
   Genes: DH56_RS09480
   MetaNetX MNXR68753

5. Isopentenyl-Diphosphate D-Isomerase (IPDDI), EC 5.3.3.2
   Isopentenyl diphosphate <-> Dimethylallyl diphosphate  (cytosol)
   Genes: DH56_RS05275
   Rhea 23287; KEGG R01123; MetaNetX MNXR100796